AGORA2 Klebsiella pneumoniae subsp pneumoniae KPNIH23: Fluorobenzoate degradation
Organism: Klebsiella pneumoniae subsp pneumoniae KPNIH23
10 reactions and 4 genes.
Reactions are grouped by the subsystem they have in other AGORA2 strains.

- 2-Fluorobenzoate + proton + Nicotinamide adenine dinucleotide - reduced + O2 => 2-Fluorocyclohexadiene-cis,cis-1,2-diol-1-carboxylate + Nicotinamide adenine dinucleotide in the cytoplasm. 2-fluorobenzoate,NADH:oxygen oxidoreductase (1,2-hydroxylating), encoded by WP_004151769.1.
- 2-Fluorobenzoate + proton + Nicotinamide adenine dinucleotide - reduced + O2 => 6-Fluorocyclohexadiene-cis,cis-1,2-diol-1-carboxylate + Nicotinamide adenine dinucleotide in the cytoplasm. 2-fluorobenzoate,NADH:oxygen oxidoreductase (1,2-hydroxylating), encoded by WP_004151769.1.
- 3-Fluorobenzoate + proton + Nicotinamide adenine dinucleotide - reduced + O2 => 3-Fluorocyclohexadiene-cis,cis-1,2-diol-1-carboxylate + Nicotinamide adenine dinucleotide in the cytoplasm. 3-fluorobenzoate,NADH:oxygen oxidoreductase (1,2-hydroxylating), encoded by WP_004151769.1.
- 3-Fluorocyclohexadiene-cis,cis-1,2-diol-1-carboxylate + Nicotinamide adenine dinucleotide => 3-Fluorocatechol + Carbon dioxide + Nicotinamide adenine dinucleotide - reduced in the cytoplasm. 3-fluorocyclohexadiene-cis,cis-1,2-diol-1-carboxylate:NAD+oxidoreductase (decarboxylating), encoded by WP_002893888.1.
- 3-Fluorocatechol + O2 <=> 2-Fluoro-cis,cis-muconate + 2 proton in the cytoplasm. 3-fluorocatechol:oxygen 1,2-oxidoreductase, encoded by KPNIH23_RS04645 or WP_002906469.1.
- 3-Fluorobenzoate + proton + Nicotinamide adenine dinucleotide - reduced + O2 => 5-Fluorocyclohexadiene-cis,cis-1,2-diol-1-carboxylate + Nicotinamide adenine dinucleotide in the cytoplasm. 3-fluorobenzoate,NADH:oxygen oxidoreductase (1,2-hydroxylating), encoded by WP_004151769.1.
- 5-Fluorocyclohexadiene-cis,cis-1,2-diol-1-carboxylate + Nicotinamide adenine dinucleotide <=> 4-Fluorocatechol + Carbon dioxide + Nicotinamide adenine dinucleotide - reduced in the cytoplasm. 5-Fluorocyclohexadiene-cis,cis-1,2-diol-1-carboxylate:NAD+oxidoreductase (decarboxylating), encoded by WP_002893888.1.
- 4-Fluorocyclohexadiene-cis,cis-1,2-diol-1-carboxylate + Nicotinamide adenine dinucleotide <=> 4-Fluorocatechol + Carbon dioxide + Nicotinamide adenine dinucleotide - reduced in the cytoplasm. 4-fluorocyclohexadiene-cis,cis-1,2-diol-1-carboxylate:NAD+oxidoreductase (decarboxylating), encoded by WP_002893888.1.
- 4-Fluorocatechol + O2 <=> 3-Fluoro-cis,cis-muconate + 2 proton in the cytoplasm. 4-fluorocatechol:oxygen 1,2-oxidoreductase, encoded by KPNIH23_RS04645 or WP_002906469.1.
- 4-Fluorobenzoate + proton + Nicotinamide adenine dinucleotide - reduced + O2 => 4-Fluorocyclohexadiene-cis,cis-1,2-diol-1-carboxylate + Nicotinamide adenine dinucleotide in the cytoplasm. 4-fluorobenzoate,NADH:oxygen oxidoreductase (1,2-hydroxylating), encoded by WP_004151769.1.

Genes: WP_004151769.1, WP_002893888.1, KPNIH23_RS04645, WP_002906469.1